Gut microbiome atlas model msp_0360: Cysteine and methionine metabolism
Organism: [Clostridium] asparagiforme == lavalense (metagenomic species pangenome msp_0360)
20 reactions.
The model file names no subsystems; reactions are grouped by the subsystem or pathway that their identifiers have in BiGG, VMH, KEGG or MetaCyc, so a group may be only a fragment of its pathway.

- Acetyl-CoA + L-Serine -> CoA + O-Acetyl-L-serine in the cytosol. serine O-acetyltransferase (EC 2.3.1.30), no gene assigned.
- H2O + L-Cysteine -> NH3 + Pyruvate + H2S in the cytosol. L-Cysteine L-homocysteine-lyase (deaminating) (EC 4.1.99.1, 4.4.1.1, 4.4.1.8), no gene assigned.
- H2O + L-Cystine <-> NH3 + Pyruvate + Thiocysteine in the cytosol. L-Cystine Lysteine-lyase (deaminating) (EC 4.4.1.1, 4.4.1.8), no gene assigned.
- H2S + O-Acetyl-L-homoserine -> Acetate + H+ + Homocysteine in the cytosol. O-Acetyl-L-homoserine acetate-lyase (adding methanethiol) (EC 2.5.1.49, 4.2.99.8, 4.2.99.10), no gene assigned.
- L-Cysteine + O-Acetyl-L-homoserine <-> Acetate + Cystathionine in the cytosol. O-Acetyl-L-homoserine succinate-lyase (adding cysteine) (EC 2.5.1.49, 4.2.99.9), no gene assigned.
- 5-Methyltetrahydrofolate + Homocysteine -> L-Methionine + Tetrahydrofolate in the cytosol. 5-Methyltetrahydrofolate:L-homocysteine S-methyltransferase (EC 2.1.1.13, 2.1.1.14), no gene assigned.
- H2O + ATP + L-Methionine <-> Phosphate + PPi + S-Adenosyl-L-methionine in the cytosol. ATP:L-methione S-adenosyltransferase (EC 2.5.1.6), no gene assigned.
- S-Adenosyl-L-methionine + DNA cytosine -> S-Adenosyl-homocysteine + H+ + DNA 5-methylcytosine in the cytosol. S-Adenosyl-L-methionine:DNA (cytosine-5-)-methyltransferase (EC 2.1.1.37), no gene assigned.
- H2O + S-Adenosyl-homocysteine <-> Adenine + S-Ribosylhomocysteine in the cytosol. S-Adenosyl-L-homocysteine homocysteinylribohydrolase (EC 3.2.2.9), no gene assigned.
- H2O + L-Methionine <-> NH3 + 2-Oxobutyrate + MTTL in the cytosol. L-Methionine methanethiol-lyase (deaminating) (EC 4.4.1.11), no gene assigned.
- L-Glutamate + 4-methylthio 2-oxobutyrate <-> 2-Oxoglutarate + L-Methionine in the cytosol. 2-keto-4-methylthiobutyrate transamination (EC 2.6.1.5, 2.6.1.57), no gene assigned.
- 2-Oxoglutarate + L-Cysteine <-> L-Glutamate + Mercaptopyruvate in the cytosol. L-Cysteine:2-oxoglutarate aminotransferase (EC 2.6.1.3, 2.6.1.1), no gene assigned.
- 2-Oxoglutarate + L-Cysteate <-> L-Glutamate + 3-Sulfopyruvate in the cytosol. L-Cysteate:2-oxoglutarate aminotransferase (EC 2.6.1.1), no gene assigned.
- L-Glutamate + 3-Sulfinopyruvate -> 2-Oxoglutarate + 3-Sulfinoalanine in the cytosol. 3-Sulfino-L-alanine:2-oxoglutarate aminotransferase (EC 2.6.1.1), no gene assigned.
- NADH + H+ + Mercaptopyruvate -> NAD + 3-Mercaptolactate in the cytosol. 3-Mercaptolactate:NAD+ oxidoreductase (EC 1.1.1.27), no gene assigned.
- H2S + O-Succinyl-L-homoserine -> Succinate + H+ + Homocysteine in the cytosol. O-Succinyl-L-homoserine succinate-lyase (adding cysteine) (EC 2.5.1.48, 4.2.99.9, 2.5.1.-), no gene assigned.
- Acetyl-CoA + L-Homoserine -> CoA + O-Acetyl-L-homoserine in the cytosol. Acetyl-CoA:L-homoserine O-acetyltransferase (EC 2.3.1.31), no gene assigned.
- H2S2O3 + O-Acetyl-L-homoserine + trdrd -> Acetate + Sulfite + Homocysteine + trdox in the cytosol. O-Acetyl-L-homoserine acetate-lyase (adding methanethiol) (EC 2.5.1.49), no gene assigned.
- Succinyl-CoA + L-Homoserine -> CoA + O-Succinyl-L-homoserine in the cytosol. Succinyl-CoA:L-homoserine O-succinyltransferase (EC 2.3.1.46), no gene assigned.
- H2O + O-Succinyl-L-homoserine -> NH3 + Succinate + H+ + 2-Oxobutyrate in the cytosol. O-Succinyl-L-homoserine succinate-lyase (adding cysteine) (EC 2.5.1.48, 4.2.99.9), no gene assigned.